251226_iABA974_updated_ETC (AzizBenA/iABA974_SoF1_GEM): Fatty Acid Metabolism
Organism: an organism or community that the file does not name
107 reactions and 8 genes.
The model file names no subsystems; reactions are grouped by the subsystem or pathway that their identifiers have in BiGG, VMH, KEGG or MetaCyc, so a group may be only a fragment of its pathway.

1. 3 hydroxyacyl CoA dehydratase  3 hydroxy  11Z  octadecenyl CoA
   3 hydroxy 11Z octadecenyl CoA ⇌ H2O + Trans cis octadeca 2 11 dienoyl CoA  (cytosol)
   Genes: AAFOLC_21930

2. Acyl CoA dehydrogenase  vaccenyl CoA
   Flavin adenine dinucleotide oxidized + Vaccenyl coenzyme A ⇌ Flavin adenine dinucleotide reduced + Trans cis octadeca 2 11 dienoyl CoA  (cytosol)

3. 3 hydroxyacyl CoA dehydratase  3 hydroxy  9Z  hexadecenyl CoA
   S 3 hydroxy 9Z hexadecenyl CoA ⇌ H2O + (E)-hexadec-2-enoyl-CoA  (cytosol)
   Genes: AAFOLC_21930

4. Acyl CoA dehydrogenase  cis hexadec 9 enoyl CoA
   Flavin adenine dinucleotide oxidized + Hexadecenoyl-CoA (n-C16:1CoA) ⇌ Flavin adenine dinucleotide reduced + (E)-hexadec-2-enoyl-CoA  (cytosol)

5. 3 hydroxyacyl CoA dehydratase  3 hydroxy  7Z  tetradecenyl CoA
   S 3 hydroxy 7Z tetradecenyl CoA ⇌ H2O + Trans cis tetradeca 2 7 dienoyl CoA  (cytosol)
   Genes: AAFOLC_21930

6. 3 hydroxyacyl CoA dehydratase  3 hydroxy  5Z  dodedecenyl CoA
   S 3 hydroxy 5Z dodedecenyl CoA ⇌ Trans cis dodedeca 2 5 dienoyl CoA + H2O  (cytosol)
   Genes: AAFOLC_21930

7. 3 hydroxyacyl CoA dehydratase  3 hydroxy  5Z  tetradecenyl CoA
   3-hydroxy-(5Z)-dodecenoyl-CoA ⇌ H2O + Trans cis tetradeca 2 5 dienoyl CoA  (cytosol)
   Genes: AAFOLC_21930

8. 3 hydroxyacyl CoA dehydratase  3 hydroxy  6Z  octadecenyl CoA
   S 3 hydroxy 6Z octadecenyl CoA ⇌ H2O + Trans cis octadeca 2 6 dienoyl CoA  (cytosol)
   Genes: AAFOLC_21930

9. Acyl CoA dehydrogenase  petroselenyl CoA
   Flavin adenine dinucleotide oxidized + Petroselenic coenzyme A ⇌ Flavin adenine dinucleotide reduced + Trans cis octadeca 2 6 dienoyl CoA  (cytosol)

10. 3 hydroxyacyl CoA dehydratase  3 hydroxy  4Z  hexadecenyl CoA
   S 3 hydroxy 4Z hexadecenyl CoA ⇌ H2O + Trans cis hexadeca 2 4 dienoyl CoA  (cytosol)
   Genes: AAFOLC_21930

11. Acyl CoA dehydrogenase  cis hexadec 4 enoyl CoA
   Flavin adenine dinucleotide oxidized + Cis hexadec 4 enoyl CoA ⇌ Flavin adenine dinucleotide reduced + Trans cis hexadeca 2 4 dienoyl CoA  (cytosol)

12. 3 hydroxyacyl CoA dehydratase  3 hydroxy  9Z 12Z  octadec dienyl CoA
   S 3 hydroxy 9Z 12Z octadecedienyl CoA ⇌ H2O + Trans cis cis octadeca 2 9 12 trienoyl CoA  (cytosol)
   Genes: AAFOLC_21930

13. Acyl CoA dehydrogenase  linoleic coenzyme A
   Flavin adenine dinucleotide oxidized + Linoleic coenzyme A ⇌ Flavin adenine dinucleotide reduced + Trans cis cis octadeca 2 9 12 trienoyl CoA  (cytosol)

14. 3 hydroxyacyl CoA dehydratase  3 hydroxy  7Z 10Z  hexadec dienyl CoA
   3-hydroxy-(7Z,10Z)-hexadecadienoyl-CoA ⇌ H2O + Trans cis cis hexadeca 2 7 10 trienoyl CoA  (cytosol)
   Genes: AAFOLC_21930

15. Acyl CoA dehydrogenase  cis cis hexadec 7 10 dienoyl CoA
   Flavin adenine dinucleotide oxidized + Cis cis hexadec 7 10 dienoyl CoA ⇌ Flavin adenine dinucleotide reduced + Trans cis cis hexadeca 2 7 10 trienoyl CoA  (cytosol)

16. 3 hydroxyacyl CoA dehydratase  3 hydroxy  5Z 8Z  tetradec dienyl CoA
   S 3 hydroxy 5Z 8Z tetradecedienyl CoA ⇌ H2O + Trans cis cis tetradec 2 5 8 trienoyl CoA  (cytosol)
   Genes: AAFOLC_21930

17. Acyl CoA dehydrogenase  cis cis tetradec 5 8 dienoyl CoA
   Flavin adenine dinucleotide oxidized + Cis cis tetradec 5 8 dienoyl CoA ⇌ Flavin adenine dinucleotide reduced + Trans cis cis tetradec 2 5 8 trienoyl CoA  (cytosol)

18. 3 hydroxyacyl CoA dehydratase  3 hydroxy  6Z  dodedecenyl CoA
   S 3 hydroxy 6Z dodedecenyl CoA ⇌ Trans cis dodedec 2 6 dienoyl CoA + H2O  (cytosol)
   Genes: AAFOLC_21930

19. 3 hydroxyacyl CoA dehydratase  3 hydroxy  4Z  decenyl CoA
   3 Hydroxy 4Z decenoyl CoA ⇌ 2 trans 4 cis decadienoyl CoA + H2O  (cytosol)
   Genes: AAFOLC_21930

20. Fatty acid CoA ligase  octadecenoate transport via vectoral Co A coupling
   ATP [cytosol] + Coenzyme A [cytosol] + H+ [periplasm] + Vaccenic acid [periplasm] → AMP [cytosol] + H+ [cytosol] + Diphosphate [cytosol] + Vaccenyl coenzyme A [cytosol]
   Genes: AAFOLC_02280

21. Palmitoyl Coenzyme A Hydrolase
   H2O + Vaccenyl coenzyme A → Coenzyme A + H+ + Vaccenic acid  (cytosol)
   Genes: AAFOLC_00890

22. Fatty acid CoA ligase  petroselenic acid transport via vectoral Co A coupling
   ATP [cytosol] + Coenzyme A [cytosol] + H+ [periplasm] + Petroselaidic acid [periplasm] → AMP [cytosol] + H+ [cytosol] + Diphosphate [cytosol] + Petroselenic coenzyme A [cytosol]
   Genes: AAFOLC_02280

23. Fatty acid CoA ligase  linoleic acid transport via vectoral Co A coupling
   ATP [cytosol] + Coenzyme A [cytosol] + H+ [periplasm] + Linoleic acid (all cis C18:2) n-6 [periplasm] → AMP [cytosol] + H+ [cytosol] + Linoleic coenzyme A [cytosol] + Diphosphate [cytosol]
   Genes: AAFOLC_02280

24. Linoleoyl-CoA hydrolase (18:2(9Z,12Z)), EC 3.1.2.2
   H2O + Linoleic coenzyme A → Coenzyme A + H+ + Linoleic acid (all cis C18:2) n-6  (cytosol)
   Genes: AAFOLC_00890

25. Fatty acid  CoA ligase  heptanoate transport via vectoral Co A coupling
   ATP [cytosol] + Coenzyme A [cytosol] + H+ [periplasm] + Heptanoate [periplasm] → AMP [cytosol] + H+ [cytosol] + Heptanoyl-COA [cytosol] + Diphosphate [cytosol]
   Genes: AAFOLC_02280

26. Acyl CoA dehydrogenase  heptanoyl CoA
   Flavin adenine dinucleotide oxidized + Heptanoyl-COA ⇌ Flavin adenine dinucleotide reduced + Hep 2 enoyl CoA  (cytosol)

27. 3 hydroxyacyl CoA dehydratase  3 hydroxyheptanoyl CoA
   H2O + Hep 2 enoyl CoA ⇌ 3 Hydroxyheptanoyl CoA  (cytosol)
   Genes: AAFOLC_21930

28. 3 hydroxyacyl CoA dehydrogenase   3 oxoheptaryl CoA
   3 Hydroxyheptanoyl CoA + Nicotinamide adenine dinucleotide → 3 oxoheptanoyl CoA + H+ + Nicotinamide adenine dinucleotide - reduced  (cytosol)
   Genes: AAFOLC_17940

29. Fatty acid CoA thioesterase  heptanoate
   H2O + Heptanoyl-COA → Coenzyme A + H+ + Heptanoate  (cytosol)
   Genes: AAFOLC_00890

30. Acyl-CoA synthetase (7:0)
   ATP + Coenzyme A + Heptanoate → AMP + Heptanoyl-COA + Diphosphate  (cytosol)

31. Fatty acid  CoA ligase  nonanoic acid transport via vectoral Co A coupling
   ATP [cytosol] + Coenzyme A [cytosol] + H+ [periplasm] + Nonanoate [periplasm] → AMP [cytosol] + H+ [cytosol] + Nonanoyl CoA [cytosol] + Diphosphate [cytosol]
   Genes: AAFOLC_02280

32. Acyl CoA dehydrogenase  nonanoyl CoA
   Flavin adenine dinucleotide oxidized + Nonanoyl CoA ⇌ Flavin adenine dinucleotide reduced + Nona 2 enoyl CoA  (cytosol)

33. 3 hydroxyacyl CoA dehydratase  3 hydroxynonanoyl CoA
   H2O + Nona 2 enoyl CoA ⇌ 3 Hydroxynonanoyl CoA  (cytosol)
   Genes: AAFOLC_21930

34. 3 hydroxyacyl CoA dehydrogenase  3 oxononaryl CoA
   3 Hydroxynonanoyl CoA + Nicotinamide adenine dinucleotide → 3 Oxononanoyl CoA + H+ + Nicotinamide adenine dinucleotide - reduced  (cytosol)
   Genes: AAFOLC_17940

35. Fatty acid CoA thioesterase  nonanoate
   H2O + Nonanoyl CoA → Coenzyme A + H+ + Nonanoate  (cytosol)
   Genes: AAFOLC_00890

36. Fatty acid  CoA ligase  nonanoic acid
   ATP + Coenzyme A + Nonanoate → AMP + Nonanoyl CoA + Diphosphate  (cytosol)

37. Fatty acid  CoA ligase  Phenyl decanoate transport via vectoral Co A coupling
   ATP [cytosol] + Coenzyme A [cytosol] + H+ [periplasm] + 10 Phenyldecanoic acid [periplasm] → AMP [cytosol] + H+ [cytosol] + Phenyl Decanoyl CoA Phe C100CoA [cytosol] + Diphosphate [cytosol]
   Genes: AAFOLC_02280

38. Acyl CoA dehydrogenase  Phenyldecanoyl CoA
   Flavin adenine dinucleotide oxidized + Phenyl Decanoyl CoA Phe C100CoA ⇌ Flavin adenine dinucleotide reduced + Phenyl deca 2 enoyl CoA  (cytosol)
   Genes: AAFOLC_17070

39. 3 hydroxyacyl CoA dehydratase  3 hydroxyphenyldecanoyl CoA
   H2O + Phenyl deca 2 enoyl CoA ⇌ 3 Hydroxyphenyldecanoyl CoA  (cytosol)
   Genes: AAFOLC_21930

40. 3 hydroxyacyl CoA dehydrogenase  3 oxophenydecanoyl CoA
   3 Hydroxyphenyldecanoyl CoA + Nicotinamide adenine dinucleotide → 3 Oxophenyldecanoyl CoA + H+ + Nicotinamide adenine dinucleotide - reduced  (cytosol)

41. Fatty acid  CoA ligase  Phenyl pentanoate transport via vectoral Co A coupling
   ATP [cytosol] + Coenzyme A [cytosol] + H+ [periplasm] + 5 phenylvaleric acid [periplasm] → AMP [cytosol] + H+ [cytosol] + Diphosphate [cytosol] + Phenyl Pentanoyl CoA Phe C50CoA [cytosol]
   Genes: AAFOLC_02280

42. Acyl CoA dehydrogenase  Phenylpentanoyl CoA
   Flavin adenine dinucleotide oxidized + Phenyl Pentanoyl CoA Phe C50CoA ⇌ Flavin adenine dinucleotide reduced + Phenyl pent 2 enoyl CoA  (cytosol)
   Genes: AAFOLC_17070

43. 3 hydroxyacyl CoA dehydratase  3 hydroxyphenylpentanoyl CoA
   H2O + Phenyl pent 2 enoyl CoA ⇌ 3 Hydroxyphenylpentanoyl CoA  (cytosol)
   Genes: AAFOLC_21930

44. 3 hydroxyacyl CoA dehydrogenase  3 oxophenypentanoyl CoA
   3 Hydroxyphenylpentanoyl CoA + Nicotinamide adenine dinucleotide → 3 Oxophenylpentanoyl CoA + H+ + Nicotinamide adenine dinucleotide - reduced  (cytosol)

45. Acetyl CoA C acyltransferase  3 oxophenylpentaoyl CoA
   3 Oxophenylpentanoyl CoA + Coenzyme A → Acetyl-CoA + 3 Phenyl propionyl CoA Phe C30 CoA  (cytosol)

46. Fatty acid synthase  n C80   lumped reaction, EC 2.3.1.85
   Acetyl-CoA + 8 H+ + 3 Malonyl CoA + 6 Nicotinamide adenine dinucleotide phosphate - reduced → 3 CO2 + 4 Coenzyme A + 2 H2O + 6 Nicotinamide adenine dinucleotide phosphate + Octanoate (n-C8:0)  (cytosol)
   Genes: AAFOLC_03545

47. Fatty acid synthase  n C100, EC 2.3.1.85
   3 H+ + Malonyl CoA + 2 Nicotinamide adenine dinucleotide phosphate - reduced + Octanoate (n-C8:0) → CO2 + Coenzyme A + Decanoate (n-C10:0) + H2O + 2 Nicotinamide adenine dinucleotide phosphate  (cytosol)
   Genes: AAFOLC_03545

48. Fatty acid synthase  n C120, EC 2.3.1.85
   Decanoate (n-C10:0) + 3 H+ + Malonyl CoA + 2 Nicotinamide adenine dinucleotide phosphate - reduced → CO2 + Coenzyme A + Dodecanoate (n-C12:0) + H2O + 2 Nicotinamide adenine dinucleotide phosphate  (cytosol)
   Genes: AAFOLC_03545

49. Fatty acid synthase  n C140, EC 2.3.1.85
   Dodecanoate (n-C12:0) + 3 H+ + Malonyl CoA + 2 Nicotinamide adenine dinucleotide phosphate - reduced → CO2 + Coenzyme A + H2O + 2 Nicotinamide adenine dinucleotide phosphate + Tetradecanoate (n-C14:0)  (cytosol)
   Genes: AAFOLC_03545

50. Fatty acid synthase  n C160, EC 2.3.1.85
   3 H+ + Malonyl CoA + 2 Nicotinamide adenine dinucleotide phosphate - reduced + Tetradecanoate (n-C14:0) → CO2 + Coenzyme A + H2O + Hexadecanoate (n-C16:0) + 2 Nicotinamide adenine dinucleotide phosphate  (cytosol)
   Genes: AAFOLC_03545

51. Fatty acid synthase  n C180, EC 2.3.1.85
   3 H+ + Hexadecanoate (n-C16:0) + Malonyl CoA + 2 Nicotinamide adenine dinucleotide phosphate - reduced → CO2 + Coenzyme A + H2O + 2 Nicotinamide adenine dinucleotide phosphate + Octadecanoate (n-C18:0)  (cytosol)
   Genes: AAFOLC_03545 Closed in the default model.

52. Fatty acid oxidation (octadecanoate)
   ATP + 9 Coenzyme A + 8 Flavin adenine dinucleotide oxidized + 8 H2O + 8 Nicotinamide adenine dinucleotide + Octadecanoate (n-C18:0) → 9 Acetyl-CoA + AMP + 8 Flavin adenine dinucleotide reduced + 8 H+ + 8 Nicotinamide adenine dinucleotide - reduced + Diphosphate  (cytosol)

53. Fatty acid synthase  n C181
   4 H+ + Hexadecanoate (n-C16:0) + Malonyl CoA + 3 Nicotinamide adenine dinucleotide phosphate - reduced + O2 → CO2 + Coenzyme A + 3 H2O + 3 Nicotinamide adenine dinucleotide phosphate + Octadecenoate (n-C18:1)  (cytosol)
   Genes: AAFOLC_03545

54. Fatty acid synthase  n C161
   4 H+ + Malonyl CoA + 3 Nicotinamide adenine dinucleotide phosphate - reduced + O2 + Tetradecanoate (n-C14:0) → CO2 + Coenzyme A + 3 H2O + Hexadecenoate (n-C16:1) + 3 Nicotinamide adenine dinucleotide phosphate  (cytosol)
   Genes: AAFOLC_03545

55. HDECH
   1-hexadecanoyl-sn-glycerol 3-phosphate + H2O ⇌ Glycerol 3-phosphate + 3 H+ + Hexadecenoate (n-C16:1)  (cytosol)

56. Acyl CoA dehydrogenase  Phenylpropionyl CoA
   Flavin adenine dinucleotide oxidized + 3 Phenyl propionyl CoA Phe C30 CoA ⇌ Cinnamoyl CoA + Flavin adenine dinucleotide reduced  (cytosol)
   Genes: AAFOLC_17070

57. Cinnamoyl CoA Hydrolase
   Cinnamoyl CoA + H2O → Trans-Cinnamate + Coenzyme A + H+  (cytosol)

58. Fatty acid  CoA ligase  Phenyl hexanoate transport via vectoral Co A coupling
   ATP [cytosol] + Coenzyme A [cytosol] + H+ [periplasm] + 6 Phenylhexanoic acid [periplasm] → AMP [cytosol] + H+ [cytosol] + Phenyl Hexanoyl CoA Phe C160CoA [cytosol] + Diphosphate [cytosol]
   Genes: AAFOLC_02280

59. Acyl CoA dehydrogenase  Phenylhexanoyl CoA
   Flavin adenine dinucleotide oxidized + Phenyl Hexanoyl CoA Phe C160CoA ⇌ Flavin adenine dinucleotide reduced + Phenyl hexa 2 enoyl CoA  (cytosol)
   Genes: AAFOLC_17070

60. 3 hydroxyacyl CoA dehydratase  3 hydroxyphenylhexanoyl CoA
   H2O + Phenyl hexa 2 enoyl CoA ⇌ 3 Hydroxyphenylhexanoyl CoA  (cytosol)
   Genes: AAFOLC_21930

61. 3 hydroxyacyl CoA dehydrogenase  3 oxophenyhexanoyl CoA
   3 Hydroxyphenylhexanoyl CoA + Nicotinamide adenine dinucleotide → 3 Oxophenylhexanoyl CoA + H+ + Nicotinamide adenine dinucleotide - reduced  (cytosol)

62. Acetyl CoA C acyltransferase  3 oxophenylhexanoyl CoA
   3 Oxophenylhexanoyl CoA + Coenzyme A → Acetyl-CoA + 4 Phenyl butyryl CoA Phe C4CoA  (cytosol)

63. Acyl CoA dehydrogenase  Phenylbutyryl CoA
   Flavin adenine dinucleotide oxidized + 4 Phenyl butyryl CoA Phe C4CoA ⇌ Flavin adenine dinucleotide reduced + 4 Phenyl but 2 enoyl CoA  (cytosol)
   Genes: AAFOLC_17070

64. 3 hydroxyacyl CoA dehydratase  3 hydroxyphenylbutyryl CoA
   H2O + 4 Phenyl but 2 enoyl CoA ⇌ 3 Hydroxyphenylbutanoyl CoA  (cytosol)
   Genes: AAFOLC_21930

65. 3 hydroxyacyl CoA dehydrogenase  3 oxophenybutyryl CoA
   3 Hydroxyphenylbutanoyl CoA + Nicotinamide adenine dinucleotide → 3 Oxophenylbutanoyl CoA + H+ + Nicotinamide adenine dinucleotide - reduced  (cytosol)

66. Fatty acid  CoA ligase  Phenyl heptanoate transport via vectoral Co A coupling
   ATP [cytosol] + Coenzyme A [cytosol] + H+ [periplasm] + 7 Phenylheptanoic acid [periplasm] → AMP [cytosol] + H+ [cytosol] + Phenyl Heptanoyl CoA Phe C70CoA [cytosol] + Diphosphate [cytosol]
   Genes: AAFOLC_02280

67. Acyl CoA dehydrogenase  Phenylheptanoyl CoA
   Flavin adenine dinucleotide oxidized + Phenyl Heptanoyl CoA Phe C70CoA ⇌ Flavin adenine dinucleotide reduced + Phenyl hepta 2 enoyl CoA  (cytosol)
   Genes: AAFOLC_17070

68. 3 hydroxyacyl CoA dehydratase  3 hydroxyphenylheptanoyl CoA
   H2O + Phenyl hepta 2 enoyl CoA ⇌ 3 Hydroxyphenylheptanoyl CoA  (cytosol)
   Genes: AAFOLC_21930

69. 3 hydroxyacyl CoA dehydrogenase  3 oxophenyheptanoyl CoA
   3 Hydroxyphenylheptanoyl CoA + Nicotinamide adenine dinucleotide → 3 Oxophenylheptanoyl CoA + H+ + Nicotinamide adenine dinucleotide - reduced  (cytosol)

70. Fatty acid  CoA ligase  Phenyl octanoate transport via vectoral Co A coupling
   ATP [cytosol] + Coenzyme A [cytosol] + H+ [periplasm] + 8 Phenyloctanoic acid [periplasm] → AMP [cytosol] + H+ [cytosol] + Phenyl Octanoyl CoA Phe C80CoA [cytosol] + Diphosphate [cytosol]
   Genes: AAFOLC_02280

71. Acyl CoA dehydrogenase  Phenyloctanoyl CoA
   Flavin adenine dinucleotide oxidized + Phenyl Octanoyl CoA Phe C80CoA ⇌ Flavin adenine dinucleotide reduced + Phenyl octa 2 enoyl CoA  (cytosol)
   Genes: AAFOLC_17070

72. 3 hydroxyacyl CoA dehydratase  3 hydroxyphenyloctanoyl CoA
   H2O + Phenyl octa 2 enoyl CoA ⇌ 3 Hydroxyphenyloctanoyl CoA  (cytosol)
   Genes: AAFOLC_21930

73. 3 hydroxyacyl CoA dehydrogenase  3 oxophenyoctanoyl CoA
   3 Hydroxyphenyloctanoyl CoA + Nicotinamide adenine dinucleotide → 3 Oxophenyloctanoyl CoA + H+ + Nicotinamide adenine dinucleotide - reduced  (cytosol)

74. Fatty acid  CoA ligase  Phenyl nonanoate transport via vectoral Co A coupling
   ATP [cytosol] + Coenzyme A [cytosol] + H+ [periplasm] + 9 Phenylnonanoic acid [periplasm] → AMP [cytosol] + H+ [cytosol] + Phenyl nonanoyl CoA Phe C90CoA [cytosol] + Diphosphate [cytosol]
   Genes: AAFOLC_02280

75. Acyl CoA dehydrogenase  Phenylnonanoyl CoA
   Flavin adenine dinucleotide oxidized + Phenyl nonanoyl CoA Phe C90CoA ⇌ Flavin adenine dinucleotide reduced + Phenyl nona 2 enoyl CoA  (cytosol)
   Genes: AAFOLC_17070

76. 3 hydroxyacyl CoA dehydratase  3 hydroxyphenylnonanoyl CoA
   H2O + Phenyl nona 2 enoyl CoA ⇌ 3 Hydroxyphenylnonanoyl CoA  (cytosol)
   Genes: AAFOLC_21930

77. 3 hydroxyacyl CoA dehydrogenase  3 oxophenynonanoyl CoA
   3 Hydroxyphenylnonanoyl CoA + Nicotinamide adenine dinucleotide → 3 Oxophenylnonanoyl CoA + H+ + Nicotinamide adenine dinucleotide - reduced  (cytosol)

78. Fatty acid  CoA ligase  6 acetylthiohexanoate transport via vectoral Co A coupling
   6 acetylthiohexanoic acid [periplasm] + ATP [cytosol] + Coenzyme A [cytosol] + H+ [periplasm] → 6 Acetylthiohexanoyl CoA [cytosol] + AMP [cytosol] + H+ [cytosol] + Diphosphate [cytosol]
   Genes: AAFOLC_02280

79. Acyl CoA dehydrogenase  6 acetylthiohexanoyl CoA
   6 Acetylthiohexanoyl CoA + Flavin adenine dinucleotide oxidized ⇌ 6 acetylthiohex 2 enoyl CoA + Flavin adenine dinucleotide reduced  (cytosol)

80. 3 hydroxyacyl CoA dehydratase  3 hydroxy 6 acetylthiohexanoyl CoA
   6 acetylthiohex 2 enoyl CoA + H2O ⇌ 3 Hydroxy 6 acetylthiohexanoyl CoA  (cytosol)
   Genes: AAFOLC_21930

81. 3 hydroxyacyl CoA dehydrogenase  3 oxo 6acetylthiohexanoyl CoA
   3 Hydroxy 6 acetylthiohexanoyl CoA + Nicotinamide adenine dinucleotide → 3 Oxo 6 acetylthiohexanoyl CoA + H+ + Nicotinamide adenine dinucleotide - reduced  (cytosol)
   Genes: AAFOLC_17940

82. Acetyl CoA C acyltransferase  3 oxo 6 acetylthiohexanoyl CoA
   3 Oxo 6 acetylthiohexanoyl CoA + Coenzyme A → 4 Acetylthiobutanoyl CoA + Acetyl-CoA  (cytosol)

83. Acyl CoA dehydrogenase  4 acetylthiobutanoyl CoA
   4 Acetylthiobutanoyl CoA + Flavin adenine dinucleotide oxidized ⇌ 4 acetylthiobut 2 enoyl CoA + Flavin adenine dinucleotide reduced  (cytosol)

84. 3 hydroxyacyl CoA dehydratase  3 hydroxy 4 acetylthiobutanoyl CoA
   4 acetylthiobut 2 enoyl CoA + H2O ⇌ 3 Hydroxy 4 acetylthiobutanyl CoA  (cytosol)
   Genes: AAFOLC_21930

85. 3 hydroxyacyl CoA dehydrogenase  3 oxo  11Z  octadecenyl CoA
   3 hydroxy 11Z octadecenyl CoA + Nicotinamide adenine dinucleotide → 3 oxo 11Z octadecenyl CoA + H+ + Nicotinamide adenine dinucleotide - reduced  (cytosol)
   Genes: AAFOLC_17940

86. Acetyl CoA C acyltransferase  cis hexadec 9 enoyl CoA
   3 oxo 11Z octadecenyl CoA + Coenzyme A → Acetyl-CoA + Hexadecenoyl-CoA (n-C16:1CoA)  (cytosol)

87. 3 hydroxyacyl CoA dehydrogenase  3 oxo  9Z  hexadecenyl CoA
   S 3 hydroxy 9Z hexadecenyl CoA + Nicotinamide adenine dinucleotide → 3 oxo 9Z hexadecenyl CoA + H+ + Nicotinamide adenine dinucleotide - reduced  (cytosol)
   Genes: AAFOLC_17940

88. Acetyl CoA C acyltransferase  cis tetradec 7 enoyl CoA
   3 oxo 9Z hexadecenyl CoA + Coenzyme A → Acetyl-CoA + Tetradecenoyl-CoA (n-C14:1CoA)  (cytosol)

89. 3 hydroxyacyl CoA dehydrogenase  3 oxo  7Z  tetradecenyl CoA
   S 3 hydroxy 7Z tetradecenyl CoA + Nicotinamide adenine dinucleotide → 3 oxo 7Z tetradecenyl CoA + H+ + Nicotinamide adenine dinucleotide - reduced  (cytosol)
   Genes: AAFOLC_17940

90. 3 hydroxyacyl CoA dehydrogenase  3 oxo  5Z  dodedecenyl CoA
   S 3 hydroxy 5Z dodedecenyl CoA + Nicotinamide adenine dinucleotide → 3 oxo 5Z dodedecenyl CoA + H+ + Nicotinamide adenine dinucleotide - reduced  (cytosol)
   Genes: AAFOLC_17940

91. 3 hydroxyacyl CoA dehydrogenase  3 oxo  5Z  tetradecenyl CoA
   3-hydroxy-(5Z)-dodecenoyl-CoA + Nicotinamide adenine dinucleotide → 3 oxo 5Z tetradecenyl CoA + H+ + Nicotinamide adenine dinucleotide - reduced  (cytosol)
   Genes: AAFOLC_17940

92. 3 hydroxyacyl CoA dehydrogenase  3 oxo  6Z  octadecenyl CoA
   S 3 hydroxy 6Z octadecenyl CoA + Nicotinamide adenine dinucleotide → 3 oxo 6Z octadecenyl CoA + H+ + Nicotinamide adenine dinucleotide - reduced  (cytosol)
   Genes: AAFOLC_17940

93. Acetyl CoA C acyltransferase  cis hexadec 4 enoyl CoA
   3 oxo 6Z octadecenyl CoA + Coenzyme A → Acetyl-CoA + Cis hexadec 4 enoyl CoA  (cytosol)

94. 3 hydroxyacyl CoA dehydrogenase  3 oxo  4Z  hexadecenyl CoA
   S 3 hydroxy 4Z hexadecenyl CoA + Nicotinamide adenine dinucleotide → 3 oxo 4Z hexadecenyl CoA + H+ + Nicotinamide adenine dinucleotide - reduced  (cytosol)
   Genes: AAFOLC_17940

95. Acetyl CoA C acyltransferase  cis tetradec 2 enoyl CoA
   3 oxo 4Z hexadecenyl CoA + Coenzyme A → Acetyl-CoA + Cis tetradec 2 enoyl CoATetradecenoyl CoA n C141 2Z CoA  (cytosol)

96. Cis trans enoyl CoA isomerase  cis tetradec 2 enoyl CoA
   Cis tetradec 2 enoyl CoATetradecenoyl CoA n C141 2Z CoA ⇌ Trans-Tetradec-2-enoyl-CoA  (cytosol)

97. 3 hydroxyacyl CoA dehydrogenase  3 oxo  9Z 12Z  octadec dienyl CoA
   S 3 hydroxy 9Z 12Z octadecedienyl CoA + Nicotinamide adenine dinucleotide → 3 oxo 9Z 12Z octadec dienyl CoA + H+ + Nicotinamide adenine dinucleotide - reduced  (cytosol)
   Genes: AAFOLC_17940

98. Acetyl CoA C acyltransferase  cis cis hexadec 7 10 dienoyl CoA
   3 oxo 9Z 12Z octadec dienyl CoA + Coenzyme A → Acetyl-CoA + Cis cis hexadec 7 10 dienoyl CoA  (cytosol)

99. 3 hydroxyacyl CoA dehydrogenase  3 oxo  7Z 10Z  hexadec dienyl CoA
   3-hydroxy-(7Z,10Z)-hexadecadienoyl-CoA + Nicotinamide adenine dinucleotide → 3-oxo-(7Z,10Z)-hexadecadienoyl-CoA + H+ + Nicotinamide adenine dinucleotide - reduced  (cytosol)
   Genes: AAFOLC_17940

100. Acetyl CoA C acyltransferase  cis cis tetradec 5 8 dienoyl CoA
   3-oxo-(7Z,10Z)-hexadecadienoyl-CoA + Coenzyme A → Acetyl-CoA + Cis cis tetradec 5 8 dienoyl CoA  (cytosol)

101. 3 hydroxyacyl CoA dehydrogenase  3 oxo  5Z 8Z  tetradec dienyl CoA
   S 3 hydroxy 5Z 8Z tetradecedienyl CoA + Nicotinamide adenine dinucleotide → 3 oxo 5Z 8Z tetradec dienyl CoA + H+ + Nicotinamide adenine dinucleotide - reduced  (cytosol)
   Genes: AAFOLC_17940

102. 3 hydroxyacyl CoA dehydrogenase  3 oxo  6Z  dodedecenyl CoA
   S 3 hydroxy 6Z dodedecenyl CoA + Nicotinamide adenine dinucleotide → 3 oxo 6Z dodedecenyl CoA + H+ + Nicotinamide adenine dinucleotide - reduced  (cytosol)
   Genes: AAFOLC_17940

103. 3 hydroxyacyl CoA dehydrogenase  3 oxo  4Z  decenyl CoA
   3 Hydroxy 4Z decenoyl CoA + Nicotinamide adenine dinucleotide → 3 oxo 4Z decenoyl CoA + H+ + Nicotinamide adenine dinucleotide - reduced  (cytosol)
   Genes: AAFOLC_17940

104. Malonyl-CoA Decarboxylase cytoplasmic, EC 4.1.1.9
   H+ + Malonyl CoA → Acetyl-CoA + CO2  (cytosol)
   Genes: AAFOLC_07955 or AAFOLC_11640

105. PLIPA1E160, EC 3.1.1.32
   H2O + Phosphatidylethanolamine (dihexadecanoyl, n-C16:0) → 2-Acyl-sn-glycero-3-phosphoethanolamine (n-C16:0) + H+ + Hexadecanoate (n-C16:0)  (cytosol)

106. Fatty acid CoA thioesterase  pentanoate
   H2O + Pentanoyl-CoA → Coenzyme A + H+ + Pentanoate  (cytosol)
   Genes: AAFOLC_00890

107. Fatty acid  CoA ligase  pentanoate
   ATP + Coenzyme A + Pentanoate → AMP + Diphosphate + Pentanoyl-CoA  (cytosol)

Genes: AAFOLC_17070, AAFOLC_21930, AAFOLC_00890, AAFOLC_02280, AAFOLC_03545, AAFOLC_17940, AAFOLC_07955, AAFOLC_11640